486.36 (emmamglass/PATHGENN): Peptidoglycan biosynthesis
Organism: Neisseria lactamica
6 reactions and 9 genes.
The model file names no subsystems; reactions are grouped by the subsystem or pathway that their identifiers have in BiGG, VMH, KEGG or MetaCyc, so a group may be only a fragment of its pathway.
The model names genes by KEGG entries, such as psed:DM292_00360. These are probably homologs, not this organism's own genes.

1. Undecaprenyl-diphosphate phosphohydrolase (rxn03901_c), EC 3.6.1.27
   Bactoprenyl diphosphate + H2O => Undecaprenylphosphate + Phosphate + 2 H+  (cytosol)
   Genes: psed:DM292_00360 or nla:NLA_4580 or tmai:FVE67_06405

2. Udpmurac(Oyl-L-Ala-D-Gamma-Glu-L-Lys-D-Ala-D-Ala):Undecaprenyl-Phosphate Phospho-N-Acetylmuramoyl-Pentapeptide-Transferase (rxn03903_c), EC 2.7.8.13
   UDPMurAc(oyl-L-Ala-D-gamma-Glu-L-Lys-D-Ala-D-Ala) + Undecaprenylphosphate <=> MurAc(oyl-L-Ala-D-gamma-Glu-L-Lys-D-Ala-D-Ala)-diphospho- undecaprenol + UMP  (cytosol)
   Genes: ncz:NCTC10294_01271

3. Udp-N-Acetylmuramoyl-L-Alanyl-Gamma-D-Glutamyl-Meso-2,6-Diaminopimeloyl-D-Alanyl-D-Alanine:Undecaprenyl-Phosphate Phospho-N-Acetylmuramoyl-Pentapeptide-Transferase (rxn03904_c), EC 2.7.8.13
   UDP-N-acetylmuramoyl-L-alanyl-D-glutamyl-6-carboxy-L-lysyl-D-alanyl- D-alanine + Undecaprenylphosphate <=> Undecaprenyl-diphospho-N-acetylmuramoyl-L-alanyl-D-glutamyl-meso-2-6-diaminopimeloyl-D-alanyl-D-alanine + UMP  (cytosol)
   Genes: ncz:NCTC10294_01271

4. Udp-N-Acetyl-D-Glucosamine:Undecaprenyl-Diphospho-N-Acetylmuramoyl-L-Alanyl-Gamma-D-Glutamyl-Meso-2,6-Diaminopimeloyl-D-Alanyl-D-Alanine 4-Beta-N-Acetylglucosaminlytransferase (rxn03408_c), EC 2.4.1.227
   Undecaprenyl-diphospho-N-acetylmuramoyl-L-alanyl-D-glutamyl-meso-2-6-diaminopimeloyl-D-alanyl-D-alanine + UDP-N-acetylglucosamine <=> Undecaprenyl-diphospho-N-acetylmuramoyl--N-acetylglucosamine-L-ala-D-glu-meso-2-6-diaminopimeloyl-D-ala-D-ala + UDP  (cytosol)
   Genes: nla:NLA_4720

5. Udp-N-Acetyl-D-Glucosamine:N-Acetyl-Alpha-D-Muramyl(Oyl-L-Ala-Gamma-D-Glu-L-Lys-D-Ala-D-Ala)-Diphosphoundecaprenol 4-Beta-N-Acetylglucosaminlytransferase (rxn03933_c), EC 2.4.1.227
   UDP-N-acetylglucosamine + MurAc(oyl-L-Ala-D-gamma-Glu-L-Lys-D-Ala-D-Ala)-diphospho- undecaprenol <=> Undecaprenyl-diphospho-N-acetylmuramoyl-(N-acetylglucosamine)-L-alanyl-gamma-D-glutamyl-L-lysyl-D-alanyl-D-alanine + UDP  (cytosol)
   Genes: nla:NLA_4720

6. Udp-N-Acetylmuramoyl-L-Alanyl-D-Glutamyl-L-Lysine:Alanyl-D-Alanine Ligase (Adp-Forming) (rxn03140_c), EC 6.3.2.10
   UDP-N-acetylmuramoyl-L-alanyl-D-glutamyl-L-lysine + ATP + Ala-Ala <=> UDP-N-acetylmuramoyl-L-alanyl-D-glutamyl-L-lysyl-D-alanyl-D-alanine + ADP + Phosphate + H+  (cytosol)
   Genes: hmo:HM1_1592 or nla:NLA_4660 or net:Neut_0908 or halk:CUU95_12670

Genes: psed:DM292_00360, nla:NLA_4580, tmai:FVE67_06405, ncz:NCTC10294_01271, nla:NLA_4720, hmo:HM1_1592, nla:NLA_4660, net:Neut_0908, halk:CUU95_12670